# Metabolic pathways - Mesorhizobium australicum (part 5 of 10)
KEGG pathway mam01100
Organism: Mesorhizobium australicum (Prokaryotes > Bacteria > Alphaproteobacteria > Mesorhizobium)
Derived from the reference map by orthology, which does not show that the pathway is active here.
Only part of this genome's gene assignments is listed here.

Pimeloyl-ACP biosynthesis, BioC-BioH pathway, malonyl-ACP => pimeloyl-ACP (module M00572, partly present)
Step 7: 3-Ketopimeloyl-[acp] methyl ester <=> 3-Hydroxypimeloyl-[acp] methyl ester. 3-Ketopimeloyl-[acp] methyl ester + NADPH + H+ <=> 3-Hydroxypimeloyl-[acp] methyl ester + NADP+ (R10120, EC 1.1.1.100). Catalysed by 3-oxoacyl-[acyl-carrier protein] reductase: Mesau_00579, Mesau_02128, Mesau_02434, Mesau_03094, Mesau_03896, Mesau_04109, Mesau_04464, Mesau_04805, Mesau_05906.
Step 8: 3-Hydroxypimeloyl-[acp] methyl ester <=> Enoylpimeloyl-[acp] methyl ester. 3-Hydroxypimeloyl-[acp] methyl ester <=> Enoylpimeloyl-[acp] methyl ester + H2O (R10121, EC 4.2.1.59). Catalysed by 3-hydroxyacyl-[acyl-carrier-protein] dehydratase: Mesau_04029.
Step 9: Enoylpimeloyl-[acp] methyl ester <=> Pimeloyl-[acyl-carrier protein] methyl ester. Enoylpimeloyl-[acp] methyl ester + NADPH + H+ <=> Pimeloyl-[acyl-carrier protein] methyl ester + NADP+ (R10122, EC 1.3.1.10). Catalysed by enoyl-[acyl-carrier protein] reductase I: Mesau_00012, Mesau_05134.
Step 10: Pimeloyl-[acyl-carrier protein] methyl ester <=> Pimeloyl-[acyl-carrier protein]. Reaction R09725.

Leucine degradation, leucine => acetoacetate + acetyl-CoA (module M00036, partly present)
Step 1: L-Leucine <=> 4-Methyl-2-oxopentanoate. L-Leucine + 2-Oxoglutarate <=> 4-Methyl-2-oxopentanoate + L-Glutamate (R01090, EC 2.6.1.42). Catalysed by branched-chain amino acid aminotransferase: Mesau_02216, Mesau_04967.
Step 2: 4-Methyl-2-oxopentanoate + Enzyme N6-(lipoyl)lysine => [Dihydrolipoyllysine-residue (2-methylpropanoyl)transferase] S-(3-methylbutanoyl)dihydrolipoyllysine. 4-Methyl-2-oxopentanoate + Thiamin diphosphate <=> 3-Methyl-1-hydroxybutyl-ThPP + CO2 (R07601, EC 1.2.4.4). Catalysed by 2-oxoisovalerate dehydrogenase E1 component subunit alpha: Mesau_00862; 2-oxoisovalerate dehydrogenase E1 component subunit beta: Mesau_00863. Then: 3-Methyl-1-hydroxybutyl-ThPP + Enzyme N6-(lipoyl)lysine <=> [Dihydrolipoyllysine-residue (2-methylpropanoyl)transferase] S-(3-methylbutanoyl)dihydrolipoyllysine + Thiamin diphosphate (R07602, EC 1.2.4.4). Catalysed by 2-oxoisovalerate dehydrogenase E1 component subunit alpha: Mesau_00862; 2-oxoisovalerate dehydrogenase E1 component subunit beta: Mesau_00863.
Step 3: [Dihydrolipoyllysine-residue (2-methylpropanoyl)transferase] S-(3-methylbutanoyl)dihydrolipoyllysine <=> 3-Methylbutanoyl-CoA + Enzyme N6-(dihydrolipoyl)lysine. 3-Methylbutanoyl-CoA + Enzyme N6-(dihydrolipoyl)lysine <=> CoA + [Dihydrolipoyllysine-residue (2-methylpropanoyl)transferase] S-(3-methylbutanoyl)dihydrolipoyllysine (R04097, EC 2.3.1.168). Catalysed by 2-oxoisovalerate dehydrogenase E2 component (dihydrolipoyl transacylase): Mesau_00864.
Step 4: Enzyme N6-(dihydrolipoyl)lysine <=> Enzyme N6-(lipoyl)lysine. Reaction R07618 (Mesau_00865, Mesau_01067, Mesau_04175), as in step 6 of module M00009.
Step 5: From the product of step 3: 3-Methylbutanoyl-CoA <=> 3-Methylcrotonyl-CoA. 3-Methylbutanoyl-CoA + FAD <=> 3-Methylcrotonyl-CoA + FADH2 (R04095, EC 1.3.8.4, 1.3.8.7). Catalysed by acyl-CoA dehydrogenase: Mesau_00108, Mesau_00645, Mesau_01890; isovaleryl-CoA dehydrogenase: Mesau_04906.
Step 6: 3-Methylcrotonyl-CoA <=> 3-Methylglutaconyl-CoA. ATP + 3-Methylcrotonyl-CoA + HCO3- <=> ADP + Orthophosphate + 3-Methylglutaconyl-CoA (R04138, EC 6.4.1.4). Catalysed by 3-methylcrotonyl-CoA carboxylase alpha subunit: Mesau_04910; 3-methylcrotonyl-CoA carboxylase beta subunit: Mesau_04907.
Step 7: 3-Methylglutaconyl-CoA <=> (S)-3-Hydroxy-3-methylglutaryl-CoA. Reaction R02085.
Step 8: (S)-3-Hydroxy-3-methylglutaryl-CoA <=> Acetoacetate. Reaction R01360.

De novo pyrimidine biosynthesis, glutamine (+ PRPP) => UMP (module M00051, partly present)
Step 1: L-Glutamine <=> Carbamoyl phosphate. 2 ATP + L-Glutamine + HCO3- + H2O <=> 2 ADP + Orthophosphate + L-Glutamate + Carbamoyl phosphate (R00575, EC 6.3.5.5). Catalysed by carbamoyl-phosphate synthase large subunit: Mesau_02306; carbamoyl-phosphate synthase small subunit: Mesau_02324.
Step 2: Carbamoyl phosphate <=> N-Carbamoyl-L-aspartate. Carbamoyl phosphate + L-Aspartate <=> Orthophosphate + N-Carbamoyl-L-aspartate (R01397, EC 2.1.3.2). Catalysed by aspartate carbamoyltransferase catalytic subunit: Mesau_03989.
Step 3: N-Carbamoyl-L-aspartate <=> (S)-Dihydroorotate. (S)-Dihydroorotate + H2O <=> N-Carbamoyl-L-aspartate (R01993, EC 3.5.2.3). Catalysed by dihydroorotase: Mesau_00875, Mesau_03988, Mesau_04862.
Step 4: (S)-Dihydroorotate <=> Orotate. (S)-Dihydroorotate + Quinone <=> Orotate + Hydroquinone (R01868, EC 1.3.5.2). Catalysed by dihydroorotate dehydrogenase: Mesau_05985.
Step 5: Orotate + 5-Phospho-alpha-D-ribose 1-diphosphate <=> Orotidine 5'-phosphate. Orotidine 5'-phosphate + Diphosphate <=> Orotate + 5-Phospho-alpha-D-ribose 1-diphosphate (R01870, EC 2.4.2.10). Catalysed by orotate phosphoribosyltransferase: Mesau_04883.
Step 6: Orotidine 5'-phosphate <=> UMP. Orotidine 5'-phosphate <=> UMP + CO2 (R00965, EC 4.1.1.23). Catalysed by orotidine-5'-phosphate decarboxylase: Mesau_00708.

Ubiquinone biosynthesis, prokaryotes, chorismate (+ polyprenyl-PP) => ubiquinol (module M00117, partly present)
Step 1: Chorismate <=> 4-Hydroxybenzoate. Reaction R01302.
Step 2: 4-Hydroxybenzoate + all-trans-Polyprenyl diphosphate <=> 4-Hydroxy-3-polyprenylbenzoate. all-trans-Polyprenyl diphosphate + 4-Hydroxybenzoate <=> 4-Hydroxy-3-polyprenylbenzoate + Diphosphate (R05000, EC 2.5.1.39). Catalysed by 4-hydroxybenzoate polyprenyltransferase: Mesau_05145.
Step 3: 4-Hydroxy-3-polyprenylbenzoate <=> 2-Polyprenylphenol. 2-Polyprenylphenol + CO2 <=> 4-Hydroxy-3-polyprenylbenzoate (R04985, EC 4.1.1.98). Catalysed by flavin prenyltransferase: Mesau_02473.
Step 4: 2-Polyprenylphenol <=> 2-Polyprenyl-6-hydroxyphenol. Reaction R08768.
Step 5: 2-Polyprenyl-6-hydroxyphenol <=> 2-Polyprenyl-6-methoxyphenol. 2-Polyprenyl-6-hydroxyphenol + S-Adenosyl-L-methionine <=> 2-Polyprenyl-6-methoxyphenol + S-Adenosyl-L-homocysteine (R08769, EC 2.1.1.222). Catalysed by 2-polyprenyl-6-hydroxyphenyl methylase / 3-demethylubiquinone-9 3-methyltransferase: Mesau_01674.
Step 6: 2-Polyprenyl-6-methoxyphenol <=> 2-Methoxy-6-all-trans-polyprenyl-1,4-benzoquinol. 2-Polyprenyl-6-methoxyphenol + Oxygen <=> 2-Methoxy-6-all-trans-polyprenyl-1,4-benzoquinol + H2O (R12658, EC 1.14.13.-). Catalysed by 2-octaprenyl-6-methoxyphenol hydroxylase: Mesau_04125.
Step 7: 2-Methoxy-6-all-trans-polyprenyl-1,4-benzoquinol <=> 5-Methoxy-2-methyl-3-(all-trans-polyprenyl)benzene-1,4-diol. S-Adenosyl-L-methionine + 2-Methoxy-6-all-trans-polyprenyl-1,4-benzoquinol <=> S-Adenosyl-L-homocysteine + 5-Methoxy-2-methyl-3-(all-trans-polyprenyl)benzene-1,4-diol (R09737, EC 2.1.1.201). Catalysed by demethylmenaquinone methyltransferase / 2-methoxy-6-polyprenyl-1,4-benzoquinol methylase: Mesau_01840.
Step 8: 5-Methoxy-2-methyl-3-(all-trans-polyprenyl)benzene-1,4-diol <=> 3-Demethylubiquinol. Reaction R12067.
Step 9: 3-Demethylubiquinol <=> Ubiquinol. S-Adenosyl-L-methionine + 3-Demethylubiquinol <=> S-Adenosyl-L-homocysteine + Ubiquinol (R12657, EC 2.1.1.64). Catalysed by 2-polyprenyl-6-hydroxyphenyl methylase / 3-demethylubiquinone-9 3-methyltransferase: Mesau_01674.

Pyrimidine deoxyribonucleotide biosynthesis, UDP => dTTP (module M00938, partly present)
Step 1: UDP <=> dUDP. Reaction R02018 (Mesau_04362), as in step 7 of module M00053.
Step 2: dUDP <=> dUTP. Reaction R02331 (Mesau_04765), as in step 8 of module M00053.
Step 3: dUTP <=> dUMP. dUTP + H2O <=> dUMP + Diphosphate (R02100, EC 3.6.1.23). Catalysed by dUTP diphosphatase: Mesau_00175.
Step 4: dUMP <=> dTMP. dUMP + 5,10-Methylenetetrahydrofolate <=> Dihydrofolate + dTMP (R02101, EC 2.1.1.45). Catalysed by thymidylate synthase: Mesau_03480.
Step 5: dTMP <=> dTDP. ATP + dTMP <=> ADP + dTDP (R02094, EC 2.7.4.9). Catalysed by dTMP kinase: Mesau_04145.
Step 6: dTDP <=> dTTP. ATP + dTDP <=> ADP + dTTP (R02093, EC 2.7.4.6). Catalysed by nucleoside-diphosphate kinase: Mesau_04765.

Betaine degradation, bacteria, betaine => pyruvate (module M00975, partly present)
Step 1: Betaine <=> N,N-Dimethylglycine. Betaine + NADH + H+ + Oxygen <=> N,N-Dimethylglycine + NAD+ + Formaldehyde + H2O (R13016, EC 1.14.13.251). Catalysed by glycine betaine monooxygenase B: Mesau_00372.
Step 2: N,N-Dimethylglycine <=> Sarcosine. N,N-Dimethylglycine + Tetrahydrofolate + Electron-transferring flavoprotein <=> Sarcosine + 5,10-Methylenetetrahydrofolate + Reduced electron-transferring flavoprotein (R01565, EC 1.5.8.4). Catalysed by dimethylglycine dehydrogenase: Mesau_03350, Mesau_03612, Mesau_03663, Mesau_05797.
Step 3: Sarcosine <=> Glycine. Sarcosine + H2O + Oxygen <=> Glycine + Formaldehyde + Hydrogen peroxide (R00610, EC 1.5.3.1). Catalysed by sarcosine oxidase, subunit alpha: Mesau_01879; sarcosine oxidase, subunit beta: Mesau_01876; sarcosine oxidase, subunit delta: Mesau_01878; sarcosine oxidase, subunit gamma: Mesau_01880. Alternatively: Sarcosine + Tetrahydrofolate + Oxygen <=> Glycine + 5,10-Methylenetetrahydrofolate + Hydrogen peroxide (R12967, EC 1.5.3.24). Catalysed by sarcosine oxidase, subunit alpha: Mesau_01879; sarcosine oxidase, subunit beta: Mesau_01876; sarcosine oxidase, subunit delta: Mesau_01878; sarcosine oxidase, subunit gamma: Mesau_01880.
Step 4: Glycine <=> L-Serine. Reaction R00945 (Mesau_00947, Mesau_04534, Mesau_05686), as in step 1 of module M00140.
Step 5: L-Serine <=> Pyruvate. L-Serine <=> Pyruvate + Ammonia (R00220, EC 4.3.1.17, 4.3.1.19). Catalysed by L-serine dehydratase: Mesau_04001; threonine dehydratase: Mesau_00816, Mesau_01613, Mesau_04341, Mesau_04981, Mesau_05395.

NAD biosynthesis, tryptophan => quinolinate => NAD (module M00912, partly present)
Step 1: L-Tryptophan <=> L-Formylkynurenine. L-Tryptophan + Oxygen <=> L-Formylkynurenine (R00678, EC 1.13.11.11). Catalysed by tryptophan 2,3-dioxygenase: Mesau_04042.
Step 2: L-Formylkynurenine <=> L-Kynurenine. L-Formylkynurenine + H2O <=> Formate + L-Kynurenine (R01959, EC 3.5.1.9). Catalysed by arylformamidase: Mesau_04044, Mesau_05505.
Step 3: L-Kynurenine <=> 3-Hydroxy-L-kynurenine. Reaction R01960.
Step 4: 3-Hydroxy-L-kynurenine <=> 3-Hydroxyanthranilate. 3-Hydroxy-L-kynurenine + H2O <=> 3-Hydroxyanthranilate + L-Alanine (R02668, EC 3.7.1.3). Catalysed by kynureninase: Mesau_04041.
Step 5: 3-Hydroxyanthranilate <=> 2-Amino-3-carboxymuconate semialdehyde. Reaction R02665.
Step 6: 2-Amino-3-carboxymuconate semialdehyde <=> Quinolinate. Quinolinate + H2O <=> 2-Amino-3-carboxymuconate semialdehyde (R04293). Non-enzymatic.
Step 7: Quinolinate <=> Nicotinate D-ribonucleotide. Reaction R03348 (Mesau_05630), as in step 3 of module M00115.
Step 8: Nicotinate D-ribonucleotide <=> Deamino-NAD+. Reaction R03005 (Mesau_01252), as in step 4 of module M00115.
Step 9: Deamino-NAD+ <=> NAD+. Reaction R00189 (Mesau_02541, Mesau_03888), as in step 5 of module M00115.

Tyrosine degradation, tyrosine => homogentisate (module M00044, partly present)
Step 1: L-Tyrosine <=> 3-(4-Hydroxyphenyl)pyruvate. L-Tyrosine + 2-Oxoglutarate <=> 3-(4-Hydroxyphenyl)pyruvate + L-Glutamate (R00734, EC 2.6.1.1, 2.6.1.9). Catalysed by aspartate aminotransferase: Mesau_01968, Mesau_02287; aspartate aminotransferase: Mesau_04160; histidinol-phosphate aminotransferase: Mesau_01593, Mesau_04902.
Step 2: 3-(4-Hydroxyphenyl)pyruvate <=> Homogentisate. 3-(4-Hydroxyphenyl)pyruvate + Oxygen <=> Homogentisate + CO2 (R02521, EC 1.13.11.27). Catalysed by 4-hydroxyphenylpyruvate dioxygenase: Mesau_04607.
Step 3: Homogentisate <=> 4-Maleylacetoacetate. Homogentisate + Oxygen <=> 4-Maleylacetoacetate (R02519, EC 1.13.11.5). Catalysed by homogentisate 1,2-dioxygenase: Mesau_04613.
Step 4: 4-Maleylacetoacetate <=> 4-Fumarylacetoacetate (R03181, EC 5.2.1.2). Catalysed by maleylacetoacetate isomerase: Mesau_03721.
Step 5: 4-Fumarylacetoacetate <=> Acetoacetate + Fumarate. Acetoacetate + Fumarate <=> 4-Fumarylacetoacetate + H2O (R01364, EC 3.7.1.2). Catalysed by fumarylacetoacetate (FAA) hydrolase: Mesau_04611.

Pyridoxal phosphate biosynthesis, erythrose-4P => pyridoxal-P (module M00124, partly present)
Step 1: D-Erythrose 4-phosphate <=> 4-Phospho-D-erythronate. Reaction R01825.
Step 2: 4-Phospho-D-erythronate <=> 2-Oxo-3-hydroxy-4-phosphobutanoate. Reaction R04210.
Step 3: 2-Oxo-3-hydroxy-4-phosphobutanoate <=> O-Phospho-4-hydroxy-L-threonine. O-Phospho-4-hydroxy-L-threonine + 2-Oxoglutarate <=> 2-Oxo-3-hydroxy-4-phosphobutanoate + L-Glutamate (R05085, EC 2.6.1.52). Catalysed by phosphoserine aminotransferase: Mesau_01342.
Step 4: O-Phospho-4-hydroxy-L-threonine <=> 2-Amino-3-oxo-4-phosphonooxybutyrate. O-Phospho-4-hydroxy-L-threonine + NAD+ <=> 2-Amino-3-oxo-4-phosphonooxybutyrate + NADH + H+ (R05681, EC 1.1.1.262). Catalysed by 4-hydroxythreonine-4-phosphate dehydrogenase: Mesau_04798.
Step 5: 2-Amino-3-oxo-4-phosphonooxybutyrate <=> 3-Amino-2-oxopropyl phosphate. 2-Amino-3-oxo-4-phosphonooxybutyrate <=> 3-Amino-2-oxopropyl phosphate + CO2 (R07406, EC 1.1.1.262). Catalysed by 4-hydroxythreonine-4-phosphate dehydrogenase: Mesau_04798.
Step 6: 3-Amino-2-oxopropyl phosphate <=> Pyridoxine phosphate. 3-Amino-2-oxopropyl phosphate + 1-Deoxy-D-xylulose 5-phosphate <=> Pyridoxine phosphate + Orthophosphate + 2 H2O (R05838, EC 2.6.99.2). Catalysed by pyridoxine 5-phosphate synthase: Mesau_03517.
Step 7: Pyridoxine phosphate <=> Pyridoxal phosphate. Pyridoxine phosphate + Oxygen <=> Hydrogen peroxide + Pyridoxal phosphate (R00278, EC 1.4.3.5). Catalysed by pyridoxamine 5'-phosphate oxidase: Mesau_05137.

Methylcitrate cycle (module M00982, partly present)
Step 1: Oxaloacetate + Propanoyl-CoA <=> 2-Methylcitrate. Reaction R00931.
Step 2: 2-Methylcitrate <=> 2-Methyl-trans-aconitate. Reaction R11263.
Step 3: 2-Methyl-trans-aconitate <=> (Z)-But-2-ene-1,2,3-tricarboxylate. Reaction R11264.
Step 4: (Z)-But-2-ene-1,2,3-tricarboxylate <=> (2S,3R)-3-Hydroxybutane-1,2,3-tricarboxylate. (2S,3R)-3-Hydroxybutane-1,2,3-tricarboxylate <=> (Z)-But-2-ene-1,2,3-tricarboxylate + H2O (R04425, EC 4.2.1.99). Catalysed by aconitate hydratase A / 2-methylisocitrate dehydratase: Mesau_00972.
Step 5: (2S,3R)-3-Hydroxybutane-1,2,3-tricarboxylate <=> Succinate. (2S,3R)-3-Hydroxybutane-1,2,3-tricarboxylate <=> Pyruvate + Succinate (R00409, EC 4.1.3.30). Catalysed by isocitrate/methylisocitrate lyase: Mesau_02442.
Step 6: Succinate <=> Fumarate. Reaction R02164 (Mesau_01088, Mesau_01090, Mesau_01086, Mesau_01087, Mesau_02756), as in step 8 of module M00009.
Step 7: Fumarate <=> (S)-Malate. Reaction R01082 (Mesau_05735, Mesau_04698), as in step 9 of module M00009.
Step 8: (S)-Malate <=> Oxaloacetate. Reaction R00342 (Mesau_01058), as in step 10 of module M00009.

Pantothenate biosynthesis, valine/L-aspartate => pantothenate (module M00119, partly present)
Step 1: L-Valine <=> 3-Methyl-2-oxobutanoic acid. Reaction R01214 (Mesau_02216, Mesau_04967), as in step 5 of module M00019.
Step 2: 3-Methyl-2-oxobutanoic acid <=> 2-Dehydropantoate. 5,10-Methylenetetrahydrofolate + 3-Methyl-2-oxobutanoic acid + H2O <=> Tetrahydrofolate + 2-Dehydropantoate (R01226, EC 2.1.2.11). Catalysed by 3-methyl-2-oxobutanoate hydroxymethyltransferase: Mesau_03289, Mesau_04316, Mesau_05626.
Step 3: 2-Dehydropantoate <=> (R)-Pantoate. (R)-Pantoate + NADP+ <=> 2-Dehydropantoate + NADPH + H+ (R02472, EC 1.1.1.169). Catalysed by 2-dehydropantoate 2-reductase: Mesau_00466, Mesau_00656.
Step 4: New starting compound: L-Aspartate <=> beta-Alanine. Reaction R00489.
Step 5: (R)-Pantoate + beta-Alanine <=> Pantothenate. ATP + (R)-Pantoate + beta-Alanine <=> AMP + Diphosphate + Pantothenate (R02473, EC 6.3.2.1). Catalysed by pantoate--beta-alanine ligase: Mesau_04317, Mesau_05625.

Assimilatory sulfate reduction, sulfate => H2S (module M00176, partly present)
Step 1: Sulfate <=> Adenylyl sulfate. ATP + Sulfate <=> Diphosphate + Adenylyl sulfate (R00529, EC 2.7.7.4). Catalysed by bifunctional enzyme CysN/CysC: Mesau_05014; sulfate adenylyltransferase subunit 2: Mesau_05015.
Step 2: Adenylyl sulfate <=> 3'-Phosphoadenylyl sulfate. ATP + Adenylyl sulfate <=> ADP + 3'-Phosphoadenylyl sulfate (R00509, EC 2.7.1.25). Catalysed by bifunctional enzyme CysN/CysC: Mesau_05014.
Step 3: 3'-Phosphoadenylyl sulfate <=> Sulfite. Thioredoxin + 3'-Phosphoadenylyl sulfate <=> Thioredoxin disulfide + Sulfite + Adenosine 3',5'-bisphosphate (R02021, EC 1.8.4.8). Catalysed by phosphoadenosine phosphosulfate reductase: Mesau_01787.
Step 4: Sulfite <=> Hydrogen sulfide. Hydrogen sulfide + 3 NADP+ + 3 H2O <=> Sulfite + 3 NADPH + 3 H+ (R00858, EC 1.8.1.2). Catalysed by sulfite reductase (NADPH) hemoprotein beta-component: Mesau_01786.

Phenylalanine biosynthesis, chorismate => phenylpyruvate => phenylalanine (module M00024, partly present)
Step 1: Chorismate <=> Prephenate (R01715, EC 5.4.99.5). Catalysed by chorismate mutase: Mesau_01007.
Step 2: Prephenate <=> Phenylpyruvate. Prephenate <=> Phenylpyruvate + H2O + CO2 (R01373, EC 4.2.1.51). Catalysed by prephenate dehydratase: Mesau_00065.
Step 3: Phenylpyruvate <=> L-Phenylalanine. L-Phenylalanine + 2-Oxoglutarate <=> Phenylpyruvate + L-Glutamate (R00694, EC 2.6.1.1, 2.6.1.9). Catalysed by aspartate aminotransferase: Mesau_01968, Mesau_02287; aspartate aminotransferase: Mesau_04160; histidinol-phosphate aminotransferase: Mesau_01593, Mesau_04902.

GABA (gamma-Aminobutyrate) shunt (module M00027, partly present)
Step 1: L-Glutamate <=> 4-Aminobutanoate. Reaction R00261.
Step 2: 4-Aminobutanoate <=> Succinate semialdehyde. 4-Aminobutanoate + 2-Oxoglutarate <=> Succinate semialdehyde + L-Glutamate (R01648, EC 2.6.1.19). Catalysed by 4-aminobutyrate aminotransferase: Mesau_00046.
Step 3: Succinate semialdehyde <=> Succinate. Succinate semialdehyde + NAD+ + H2O <=> Succinate + NADH + H+ (R00713, EC 1.2.1.16). Catalysed by succinate-semialdehyde dehydrogenase / glutarate-semialdehyde dehydrogenase: Mesau_03696, Mesau_05506, Mesau_05717, Mesau_05736. Alternatively: Succinate semialdehyde + NADP+ + H2O <=> Succinate + NADPH + H+ (R00714, EC 1.2.1.16, 1.2.1.79). Catalysed by succinate-semialdehyde dehydrogenase / glutarate-semialdehyde dehydrogenase: Mesau_03696, Mesau_05506, Mesau_05717, Mesau_05736.

CMP-KDO biosynthesis, ribulose-5P => CMP-KDO (module M00063, partly present)
Step 1: D-Ribulose 5-phosphate <=> D-Arabinose 5-phosphate. D-Arabinose 5-phosphate <=> D-Ribulose 5-phosphate (R01530, EC 5.3.1.13). Catalysed by arabinose-5-phosphate isomerase: Mesau_01942.
Step 2: D-Arabinose 5-phosphate <=> 3-Deoxy-D-manno-octulosonate 8-phosphate. 3-Deoxy-D-manno-octulosonate 8-phosphate + Orthophosphate <=> Phosphoenolpyruvate + D-Arabinose 5-phosphate + H2O (R03254, EC 2.5.1.55). Catalysed by 2-dehydro-3-deoxyphosphooctonate aldolase (KDO 8-P synthase): Mesau_04186.
Step 3: 3-Deoxy-D-manno-octulosonate 8-phosphate <=> 3-Deoxy-D-manno-octulosonate. Reaction R03350.
Step 4: 3-Deoxy-D-manno-octulosonate <=> CMP-3-deoxy-D-manno-octulosonate. CTP + 3-Deoxy-D-manno-octulosonate <=> Diphosphate + CMP-3-deoxy-D-manno-octulosonate (R03351, EC 2.7.7.38). Catalysed by 3-deoxy-manno-octulosonate cytidylyltransferase (CMP-KDO synthetase): Mesau_00066.

Isoleucine biosynthesis, pyruvate => 2-oxobutanoate (module M00535, partly present)
Step 1: Pyruvate <=> (R)-2-Methylmalate. Reaction R07399.
Step 2: (R)-2-Methylmalate <=> 2-Methylmaleate. (R)-2-Methylmalate <=> 2-Methylmaleate + H2O (R03896, EC 4.2.1.35). Catalysed by 3-isopropylmalate/(R)-2-methylmalate dehydratase large subunit: Mesau_01080; 3-isopropylmalate/(R)-2-methylmalate dehydratase small subunit: Mesau_01024.
Step 3: 2-Methylmaleate <=> D-erythro-3-Methylmalate. 2-Methylmaleate + H2O <=> D-erythro-3-Methylmalate (R03898, EC 4.2.1.35). Catalysed by 3-isopropylmalate/(R)-2-methylmalate dehydratase large subunit: Mesau_01080; 3-isopropylmalate/(R)-2-methylmalate dehydratase small subunit: Mesau_01024.
Step 4: D-erythro-3-Methylmalate <=> 2-Oxobutanoate. 2-Oxobutanoate + CO2 + NADH + H+ <=> D-erythro-3-Methylmalate + NAD+ (R00994, EC 1.1.1.85). Catalysed by 3-isopropylmalate dehydrogenase: Mesau_01019.

Ketone body biosynthesis, acetyl-CoA => acetoacetate/3-hydroxybutyrate/acetone (module M00088, partly present)
Step 1: Acetyl-CoA <=> Acetoacetyl-CoA. Reaction R00238 (Mesau_01367, Mesau_04978, Mesau_06045), as in step 28 of module M00087.
Step 2: Acetoacetyl-CoA + Acetyl-CoA <=> (S)-3-Hydroxy-3-methylglutaryl-CoA. Reaction R01978.
Step 3: (S)-3-Hydroxy-3-methylglutaryl-CoA <=> Acetoacetate + Acetyl-CoA. Reaction R01360.
Step 4: Acetoacetate <=> (R)-3-Hydroxybutanoate. (R)-3-Hydroxybutanoate + NAD+ <=> Acetoacetate + NADH + H+ (R01361, EC 1.1.1.30). Catalysed by 3-hydroxybutyrate dehydrogenase: Mesau_01516.
Step 5: From the product of step 3: Acetoacetate <=> Acetone. Acetoacetate <=> Acetone + CO2 (R01366, EC 4.1.1.4). Catalysed by acetoacetate decarboxylase: Mesau_01515.

Hydroxyproline degradation, trans-4-hydroxy-L-proline => 2-oxoglutarate (module M00948, partly present)
Step 1: Hydroxyproline <=> cis-4-Hydroxy-D-proline (R03296, EC 5.1.1.8). Catalysed by 4-hydroxyproline epimerase: Mesau_01273.
Step 2: cis-4-Hydroxy-D-proline <=> 1-Pyrroline-4-hydroxy-2-carboxylate. Reaction R11428.
Step 3: 1-Pyrroline-4-hydroxy-2-carboxylate <=> 2,5-Dioxopentanoate. 1-Pyrroline-4-hydroxy-2-carboxylate + H2O <=> 2,5-Dioxopentanoate + Ammonia (R02280, EC 3.5.4.22). Catalysed by 1-pyrroline-4-hydroxy-2-carboxylate deaminase: Mesau_01271.
Step 4: 2,5-Dioxopentanoate <=> 2-Oxoglutarate. 2,5-Dioxopentanoate + NADP+ + H2O <=> 2-Oxoglutarate + NADPH + H+ (R00264, EC 1.2.1.3). Catalysed by aldehyde dehydrogenase (NAD+): Mesau_00684, Mesau_02915, Mesau_02979, Mesau_05812.

UDP-MurNAc biosynthesis, anhMurNAc => UDP-MurNAc (module M00996, partly present)
Step 1: 1,6-Anhydro-N-acetyl-beta-muramate <=> N-Acetylmuramic acid 6-phosphate. ATP + 1,6-Anhydro-N-acetyl-beta-muramate + H2O <=> ADP + N-Acetylmuramic acid 6-phosphate (R12755, EC 2.7.1.170). Catalysed by anhydro-N-acetylmuramic acid kinase: Mesau_05305.
Step 2: N-Acetylmuramic acid 6-phosphate <=> N-Acetylmuramate. Reaction R11785.
Step 3: N-Acetylmuramate <=> N-Acetylmuramic acid alpha-1-phosphate. N-Acetylmuramate + ATP <=> N-Acetylmuramic acid alpha-1-phosphate + ADP (R11024, EC 2.7.1.221). Catalysed by N-acetylmuramate 1-kinase: Mesau_00392.
Step 4: N-Acetylmuramic acid alpha-1-phosphate <=> UDP-N-acetylmuramate. N-Acetylmuramic acid alpha-1-phosphate + UTP <=> UDP-N-acetylmuramate + Diphosphate (R11025, EC 2.7.7.99). Catalysed by N-acetyl-alpha-D-muramate 1-phosphate uridylyltransferase: Mesau_00393.

Catecholamine biosynthesis, tyrosine => dopamine => noradrenaline => adrenaline (module M00042, partly present)
Step 1: L-Tyrosine <=> 3,4-Dihydroxy-L-phenylalanine. L-Tyrosine + Oxygen <=> 3,4-Dihydroxy-L-phenylalanine + H2O (R00731, EC 1.14.18.1). Catalysed by tyrosinase: Mesau_02677.
Step 2: 3,4-Dihydroxy-L-phenylalanine <=> Dopamine. 3,4-Dihydroxy-L-phenylalanine <=> Dopamine + CO2 (R02080, EC 4.1.1.28). Catalysed by aromatic-L-amino-acid/L-tryptophan decarboxylase: Mesau_00744, Mesau_03967.
Step 3: Dopamine <=> L-Noradrenaline. Reaction R02535.
Step 4: L-Noradrenaline <=> L-Adrenaline. Reaction R02533.

Glycogen degradation, glycogen => glucose-6P (module M00855, partly present)
Step 1: Starch <=> D-Glucose 1-phosphate. Starch + Orthophosphate <=> Amylose + D-Glucose 1-phosphate (R02111, EC 2.4.1.1). Catalysed by glycogen phosphorylase: Mesau_05004; glycogen debranching enzyme: Mesau_04999.
Step 2: D-Glucose 1-phosphate <=> D-Glucose 6-phosphate (R08639, EC 5.4.2.2). Catalysed by phosphoglucomutase: Mesau_05000; phosphomannomutase / phosphoglucomutase: Mesau_04985.

GDP-DDmanHep biosynthesis, sedoheptulose-7P => GDP-DDmanHep (module M01028, partly present)
Step 1: Sedoheptulose 7-phosphate <=> D-glycero-alpha-D-manno-Heptose 7-phosphate (R09769, EC 5.3.1.28). Catalysed by D-sedoheptulose 7-phosphate isomerase: Mesau_02277.
Step 2: D-glycero-alpha-D-manno-Heptose 7-phosphate <=> D-glycero-alpha-D-manno-Heptose 1,7-bisphosphate. Reaction R09770.
Step 3: D-glycero-alpha-D-manno-Heptose 1,7-bisphosphate <=> D-glycero-alpha-D-manno-Heptose 1-phosphate. D-glycero-alpha-D-manno-Heptose 1,7-bisphosphate + H2O <=> D-glycero-alpha-D-manno-Heptose 1-phosphate + Orthophosphate (R09771, EC 3.1.3.83). Catalysed by D-glycero-D-manno-heptose 1,7-bisphosphate phosphatase: Mesau_02278.
Step 4: D-glycero-alpha-D-manno-Heptose 1-phosphate <=> GDP-D-glycero-alpha-D-manno-heptose. Reaction R09772.

UDP-GalNAcA biosynthesis, UDP-GlcNAc => UDP-GalNAcA (module M01036, partly present)
Step 1: UDP-N-acetyl-alpha-D-glucosamine <=> UDP-N-acetyl-2-amino-2-deoxy-D-glucuronate. UDP-N-acetyl-alpha-D-glucosamine + 2 NAD+ + H2O <=> UDP-N-acetyl-2-amino-2-deoxy-D-glucuronate + 2 NADH + 2 H+ (R00421, EC 1.1.1.136). Catalysed by UDP-N-acetyl-D-glucosamine/UDP-N-acetyl-D-galactosamine dehydrogenase: Mesau_02813, Mesau_05056.
Step 2: UDP-N-acetyl-2-amino-2-deoxy-D-glucuronate <=> UDP-N-acetyl-D-galactosaminuronic acid. Reaction R08706.
Step 3: From the substrate of step 1: UDP-N-acetyl-alpha-D-glucosamine <=> UDP-N-acetyl-D-galactosamine. Reaction R00418.
Step 4: UDP-N-acetyl-D-galactosamine <=> UDP-N-acetyl-D-galactosaminuronic acid. UDP-N-acetyl-D-galactosamine + 2 NAD+ + H2O <=> UDP-N-acetyl-D-galactosaminuronic acid + 2 NADH + 2 H+ (R06894, EC 1.1.1.-). Catalysed by UDP-N-acetyl-D-glucosamine/UDP-N-acetyl-D-galactosamine dehydrogenase: Mesau_02813, Mesau_05056.

Dimethylsulfoniopropionate (DMSP) degradation, demethylation pathway, DMSP => methanethiol (module M00990, partly present)
Step 1: S,S-Dimethyl-beta-propiothetin <=> 3-(Methylthio)propanoate. Reaction R10333.
Step 2: 3-(Methylthio)propanoate <=> 3-(Methylthio)propanoyl-CoA. ATP + 3-(Methylthio)propanoate + CoA <=> AMP + Diphosphate + 3-(Methylthio)propanoyl-CoA (R10820, EC 6.2.1.44). Catalysed by 3-(methylthio)propionyl---CoA ligase: Mesau_05058, Mesau_05245.
Step 3: 3-(Methylthio)propanoyl-CoA <=> 3-(Methylthio)acryloyl-CoA. 3-(Methylthio)propanoyl-CoA + Acceptor <=> 3-(Methylthio)acryloyl-CoA + Reduced acceptor (R11130, EC 1.3.99.41). Catalysed by 3-(methylsulfanyl)propanoyl-CoA dehydrogenase: Mesau_05139, Mesau_06047.
Step 4: 3-(Methylthio)acryloyl-CoA <=> Methanethiol + Acetaldehyde. Reaction R10936.

Further reactions
(25R)-3alpha,7alpha,12alpha-Trihydroxy-5beta-cholestan-26-oyl-CoA <=> (25S)-3alpha,7alpha,12alpha-Trihydroxy-5beta-cholestan-26-oyl-CoA (R08734, EC 5.1.99.4). Catalysed by alpha-methylacyl-CoA racemase: Mesau_02918.
(25R)-3alpha,7alpha-Dihydroxy-5beta-cholestanoyl-CoA <=> (25S)-3alpha,7alpha-Dihydroxy-5beta-cholestanoyl-CoA (R08739, EC 5.1.99.4). Catalysed by alpha-methylacyl-CoA racemase: Mesau_02918.
3-Hydroxypropionyl-CoA <=> Propenoyl-CoA. 3-Hydroxypropionyl-CoA <=> Propenoyl-CoA + H2O (R03045, EC 4.2.1.17). Catalysed by enoyl-CoA hydratase: Mesau_06079; 3-hydroxyacyl-CoA dehydrogenase / enoyl-CoA hydratase / 3-hydroxybutyryl-CoA epimerase: Mesau_06044.
(3S)-Citramalyl-CoA <=> Acetyl-CoA + Pyruvate (R00237, EC 4.1.3.25). Catalysed by malyl-CoA/(S)-citramalyl-CoA lyase: Mesau_03584.
Catechol <=> 2-Hydroxymuconate semialdehyde. Catechol + Oxygen <=> 2-Hydroxymuconate semialdehyde (R00816, EC 1.13.11.2). Catalysed by catechol 2,3-dioxygenase: Mesau_04406.
2-Hydroxymuconate <=> gamma-Oxalocrotonate (R03966, EC 5.3.2.6). Catalysed by 4-oxalocrotonate tautomerase: Mesau_01044, Mesau_03095, Mesau_04833.
2-Hydroxy-2,4-pentadienoate <=> 4-Hydroxy-2-oxopentanoate. 2-Hydroxy-2,4-pentadienoate + H2O <=> 4-Hydroxy-2-oxopentanoate (R02601, EC 4.2.1.80). Catalysed by 2-keto-4-pentenoate hydratase: Mesau_04941.
4-Methylcatechol <=> 2-Hydroxy-5-methyl-cis,cis-muconic semialdehyde. 4-Methylcatechol + Oxygen <=> 2-Hydroxy-5-methyl-cis,cis-muconic semialdehyde (R05295, EC 1.13.11.2). Catalysed by catechol 2,3-dioxygenase: Mesau_04406.
2-Hydroxy-5-methyl-cis,cis-muconate <=> 2-Oxo-5-methyl-cis-muconate (R05389, EC 5.3.2.6). Catalysed by 4-oxalocrotonate tautomerase: Mesau_01044, Mesau_03095, Mesau_04833.
Pyruvate <=> Oxaloacetate. ATP + Pyruvate + HCO3- <=> ADP + Orthophosphate + Oxaloacetate (R00344, EC 6.4.1.1). Catalysed by pyruvate carboxylase: Mesau_01280.
2-Oxoglutarate + Acetyl-CoA <=> (R)-2-Hydroxybutane-1,2,4-tricarboxylate. Acetyl-CoA + H2O + 2-Oxoglutarate <=> (R)-2-Hydroxybutane-1,2,4-tricarboxylate + CoA (R00271, EC 2.3.3.14). Catalysed by homocitrate synthase NifV: Mesau_05881.
2-Oxoglutarate <=> L-Glutamate. L-Glutamate + NADP+ + H2O <=> 2-Oxoglutarate + Ammonia + NADPH + H+ (R00248, EC 1.4.1.13). Catalysed by glutamate synthase (NADPH) large chain: Mesau_01936; glutamate synthase (NADPH) small chain: Mesau_01937.
L-threo-3-Methylaspartate <=> Mesaconate. L-threo-3-Methylaspartate <=> Mesaconate + Ammonia (R03696, EC 4.3.1.2). Catalysed by methylaspartate ammonia-lyase: Mesau_05741.
5'-Methylthioadenosine <=> 5-Methylthio-D-ribose. 5'-Methylthioadenosine + H2O <=> Adenine + 5-Methylthio-D-ribose (R01401, EC 3.2.2.9). Catalysed by adenosylhomocysteine nucleosidase: Mesau_02668.
5-Methylthio-D-ribose <=> S-Methyl-5-thio-D-ribose 1-phosphate. ATP + 5-Methylthio-D-ribose <=> ADP + S-Methyl-5-thio-D-ribose 1-phosphate (R04143, EC 2.7.1.100). Catalysed by 5-methylthioribose kinase: Mesau_05253.
5'-Methylthioadenosine <=> S-Methyl-5-thio-D-ribose 1-phosphate. 5'-Methylthioadenosine + Orthophosphate <=> Adenine + S-Methyl-5-thio-D-ribose 1-phosphate (R01402, EC 2.4.2.28). Catalysed by purine-nucleoside/S-methyl-5'-thioadenosine phosphorylase / adenosine deaminase: Mesau_02205.
S-Methyl-5-thio-D-ribose 1-phosphate <=> S-Methyl-5-thio-D-ribulose 1-phosphate (R04420, EC 5.3.1.23). Catalysed by methylthioribose-1-phosphate isomerase: Mesau_05254.
Geranylgeranyl diphosphate <=> Prephytoene diphosphate. 2 Geranylgeranyl diphosphate <=> Diphosphate + Prephytoene diphosphate (R02065, EC 2.5.1.32). Catalysed by 15-cis-phytoene synthase: Mesau_03773.
Prephytoene diphosphate <=> 15-cis-Phytoene. Prephytoene diphosphate <=> Diphosphate + 15-cis-Phytoene (R04218, EC 2.5.1.32). Catalysed by 15-cis-phytoene synthase: Mesau_03773.
trans-Anhydromevalonate 5-phosphate <=> Isopentenyl phosphate. trans-Anhydromevalonate 5-phosphate <=> Isopentenyl phosphate + CO2 (R12895, EC 4.1.1.126). Catalysed by flavin prenyltransferase: Mesau_02473.
(5S,6S)-6-Amino-5-hydroxycyclohexa-1,3-diene-1-carboxylate <=> (1R,6S)-6-Amino-5-oxocyclohex-2-ene-1-carboxylate (R09707, EC 5.3.3.17). Catalysed by trans-2,3-dihydro-3-hydroxyanthranilate isomerase: Mesau_03537.
5-Oxopentanoate <=> Glutarate. 5-Oxopentanoate + NAD+ + H2O <=> Glutarate + NADH + H+ (R02401, EC 1.2.1.20). Catalysed by succinate-semialdehyde dehydrogenase / glutarate-semialdehyde dehydrogenase: Mesau_03696, Mesau_05506, Mesau_05717, Mesau_05736.
